Butanoate metabolism in Polaromonas naphthalenivorans CJ2
Subsystem of KBase model GCF_000015505.1, a genome-scale metabolic model of Polaromonas naphthalenivorans CJ2. It holds 4 reactions and 12 genes.
The model file names no subsystems; reactions are grouped by the subsystem or pathway that their identifiers have in BiGG, VMH, KEGG or MetaCyc, so a group may be only a fragment of its pathway.

- H2O + (R)-3-((R)-3-Hydroxybutanoyloxy)butanoate <=> H+ + 2 (R)-3-Hydroxybutanoate in the cytosol. (R)-3-((R)-3-Hydroxybutanoyloxy)-butanoate hydroxybutanoylhydrolase (EC 3.1.1.22), encoded by PNAP_RS19860.
- Acetate + Butyryl-CoA <=> Acetyl-CoA + Butyrate in the cytosol. Butanoyl-CoA:acetate CoA-transferase (EC 2.8.3.8), encoded by PNAP_RS13485.
- NAD + D-Malate => NADH + CO2 + Pyruvate in the cytosol. (R)-Malate:NAD+ oxidoreductase (decarboxylating) (EC 1.1.1.83), encoded by PNAP_RS05060 and PNAP_RS08150.
- ATP + CoA + Acetoacetate => PPi + AMP + H+ + Acetoacetyl-CoA in the cytosol. Acetoacetate:CoA ligase (AMP-forming) (EC 6.2.1.16), encoded by (PNAP_RS02330 and PNAP_RS10700) or (PNAP_RS01320 and PNAP_RS14330 and PNAP_RS05855 and PNAP_RS02330 and PNAP_RS10665 and PNAP_RS18005 and PNAP_RS18975).

Genes: PNAP_RS19860, PNAP_RS13485, PNAP_RS05060, PNAP_RS08150, PNAP_RS02330, PNAP_RS10700, PNAP_RS01320, PNAP_RS14330, PNAP_RS05855, PNAP_RS10665, PNAP_RS18005, PNAP_RS18975